One subsystem of blankName (saracardoso/Metabolic_Models), a genome-scale metabolic model of Homo sapiens: 8 reactions and 205 genes.

1. MAR07624, EC 3.2.2.19
   [protein]-omega-N-(ADP-D-ribosyl)-L-arginine + H2O -> [protein]-L-arginine + ADP-ribose  (cytosol)
   Genes: ADPRH
   KEGG R07626; MetaNetX MNXR111228 Closed in the default model.

2. MAR07622, EC 3.5.3.15
   [protein]-L-arginine + H2O -> [protein]-L-citrulline + NH4+  (cytosol)
   Genes: PADI2 or PADI3 or PADI1 or PADI4 or PADI6
   KEGG R02621; MetaNetX MNXR107622 Closed in the default model.

3. MAR09735
   [protein]-L-citrulline + H2O -> [protein] + citrulline  (cytosol) Closed in the default model.

4. MAR07282
   [protein] + asparagine -> [protein]-L-asparagine + H2O  (cytosol) Closed in the default model.

5. MAR07621
   [protein] + arginine -> [protein]-L-arginine + H2O  (cytosol) Closed in the default model.

6. MAR07626, EC 3.2.2.19
   H2O + N(omega)-(ADP-D-ribosyl)-L-arginine -> ADP-ribose + arginine  (cytosol)
   Genes: ADPRH
   KEGG R01886; MetaNetX MNXR107218 Closed in the default model.

7. MAR07617, EC 2.7.10.1, 2.7.10.2, 2.7.12.1, 2.7.12.2
   [protein]-L-tyrosine + ATP -> [protein]-tyrosine-phosphate + ADP + H+  (cytosol)
   Genes: (ERBB2 and EGFR) or (MAP2K2 and MAP2K1) or (PTK2B and EPHA1 and LCK) or (FLT4 and KDR) or FGR or MATK or DYRK4 or BTK or FYN or CLK1 or INSRR or MUSK or MAP2K3 or EPHA3 or ROS1 or STYK1 or TNK2 or LTK or ERBB3 or MAP2K4 or TIE1 or FGFR2 or FGFR3 or TESK2 or EPHA8 or TXK or MAP2K7 or FGFR1 or EPHA6 or TYRO3 or JAK2 or ABL1 or PTK6 or HCK or BMX or FLT1 or CSK or DYRK1B or TYK2 or JAK3 or MET or EPHB6 or TESK1 or MAP2K6 or FRK or PTK7 or TTK or CLK4 or ITK or PDGFRB or ZAP70 or EPHA4 or TEK or FLT3 or SRMS or DYRK2 or EPHB2 or PDGFRA or EPHA7 or TEC or BLK or MAP2K5 or IGF1R or NTRK3 or LMTK3 or EPHA2 or ABL2 or DYRK3 or EPHA5 or NTRK2 or FER or MERTK or EPHB1 or KIT or DYRK1A or FGFR4 or JAK1 or DDR2 or RYK or MST1R or LMTK2 or SYK or RET or AXL or SPRYD3 or PBK or ROR2 or PTK2 or ALK or INSR or PEAK1 or TNK1 or YES1 or CLK2 or ERBB4 or CLK3 or FES or CSF1R or EPHB3 or EPHA10 or ROR1 or EPHB4 or SRC or NTRK1 or DDR1 or INSL3 or LYN or PRAG1
   KEGG R02584; MetaNetX MNXR107595 Closed in the default model.

8. MAR07618, EC 3.1.3.48
   [protein]-tyrosine-phosphate + H2O -> [protein]-L-tyrosine + Pi  (cytosol)
   Genes: PTPRN or PTPRU or EYA2 or PTPN3 or PTPN21 or PTPN18 or PTPN23 or CDC14A or DUSP13B or PTPRH or PTPRC or CDC14B or DUSP12 or SSH1 or PTPN4 or MTMR3 or CDKN3 or CDC25B or EYA1 or PTPRS or PTPRZ1 or DUSP3 or PTPMT1 or PTPN5 or DUSP16 or PTPN6 or PTP4A1 or EYA4 or EPM2A or DUSP22 or DNAJC6 or DUSP1 or DUSP4 or PTPRB or PTPN12 or STYXL1 or DUSP9 or PTPRE or PTPRA or DUSP26 or PTPN22 or DUSP5 or DUSP6 or SSH2 or PTPRF or DUSP10 or ACP1 or PTPN7 or DUSP11 or PTPRG or PTPRJ or DUSP15 or PTPRO or PTPN14 or PTPRK or PTPRR or PTPRD or PTPRN2 or DUSP2 or PTPDC1 or EYA3 or CDC25C or DUSP23 or DUSP19 or PTPN13 or CDC25A or DUSP7 or DUSP18 or PTPN9 or FRMPD2 or SSH3 or PTPRM or PTPN2 or PTPN11 or PTP4A2 or PTP4A3 or DUSP8 or DUSP28 or DUSP29 or DUSP21 or PTPRT or PTPN1 or STYXL2 or CHMP4A or TPTE or DUSP14
   KEGG R02585; MetaNetX MNXR107596 Closed in the default model.

Genes: ERBB2, EGFR, MAP2K2, MAP2K1, PTK2B, EPHA1, LCK, FLT4, KDR, FGR, MATK, DYRK4, BTK, FYN, CLK1, INSRR, MUSK, MAP2K3, EPHA3, ROS1, STYK1, TNK2, LTK, ERBB3, MAP2K4, TIE1, FGFR2, FGFR3, TESK2, EPHA8, TXK, MAP2K7, FGFR1, EPHA6, TYRO3, JAK2, ABL1, PTK6, HCK, BMX, FLT1, CSK, DYRK1B, TYK2, JAK3, MET, EPHB6, TESK1, MAP2K6, FRK, PTK7, TTK, CLK4, ITK, PDGFRB, ZAP70, EPHA4, TEK, FLT3, SRMS, DYRK2, EPHB2, PDGFRA, EPHA7, TEC, BLK, MAP2K5, IGF1R, NTRK3, LMTK3, EPHA2, ABL2, DYRK3, EPHA5, NTRK2, FER, MERTK, EPHB1, KIT, DYRK1A, FGFR4, JAK1, DDR2, RYK, MST1R, LMTK2, SYK, RET, AXL, SPRYD3, PBK, ROR2, PTK2, ALK, INSR, PEAK1, TNK1, YES1, CLK2, ERBB4, CLK3, FES, CSF1R, EPHB3, EPHA10, ROR1, EPHB4, SRC, NTRK1, DDR1, INSL3, LYN, PRAG1, PTPRN, PTPRU, EYA2, PTPN3, PTPN21, PTPN18, PTPN23, CDC14A, DUSP13B, PTPRH, PTPRC, CDC14B, DUSP12, SSH1, PTPN4, MTMR3, CDKN3, CDC25B, EYA1, PTPRS, PTPRZ1, DUSP3, PTPMT1, PTPN5, DUSP16, PTPN6, PTP4A1, EYA4, EPM2A, DUSP22, DNAJC6, DUSP1, DUSP4, PTPRB, PTPN12, STYXL1, DUSP9, PTPRE, PTPRA, DUSP26, PTPN22, DUSP5, DUSP6, SSH2, PTPRF, DUSP10, ACP1, PTPN7, DUSP11, PTPRG, PTPRJ, DUSP15, PTPRO, PTPN14, PTPRK, PTPRR, PTPRD, PTPRN2, DUSP2, PTPDC1, EYA3, CDC25C, DUSP23, DUSP19, PTPN13, CDC25A, DUSP7, DUSP18, PTPN9, FRMPD2, SSH3, PTPRM, PTPN2, PTPN11, PTP4A2, PTP4A3, DUSP8, DUSP28, DUSP29, DUSP21, PTPRT, PTPN1, STYXL2, CHMP4A, TPTE, DUSP14, PADI2, PADI3, PADI1, PADI4, PADI6, ADPRH

Subsystem: Protein modification